propanoyl-CoA degradation II in an organism or community that the file does not name
Subsystem of GCA_003697165.2 (dienerlab/2026_strain_course), a genome-scale metabolic model of an organism or community that the file does not name. It holds 5 reactions and 6 genes.

1. 3-hydroxypropanoate:NAD+ oxidoreductase (rxn01174_c0), EC 1.1.1.59
   NAD + Hydracrylic acid ⇌ H+ + NADH + 3-Oxopropanoate  (cytosol)
   Genes: CP033092_2_3472
   KEGG R01608; MetaNetX MNXR94902

2. 3-Oxopropanoate:NAD+ oxidoreductase (decarboxylating, CoA-acetylating) (rxn00501_c0), EC 1.2.1.18
   NAD + CoA + 3-Oxopropanoate → CO2 + NADH + Acetyl-CoA  (cytosol)
   Genes: CP033092_2_1142 or CP033092_2_2393 or CP033092_2_3471
   KEGG R00705; MetaNetX MNXR101665

3. 3-Oxopropanoate:NADP+ oxidoreductase (decarboxylating, CoA-acetylating) (rxn00502_c0), EC 1.2.1.18
   NADP + CoA + 3-Oxopropanoate → CO2 + NADPH + Acetyl-CoA  (cytosol)
   Genes: CP033092_2_1142 or CP033092_2_2393 or CP033092_2_3471
   KEGG R00706; MetaNetX MNXR106650

4. 3-oxopropanoate:NADP+ oxidoreductase (CoA-malonylating) (rxn00532_c0), EC 1.2.1.18
   NADP + CoA + 3-Oxopropanoate ⇌ H+ + NADPH + Malonyl-CoA  (cytosol)
   Genes: CP033092_2_1142 or CP033092_2_2393 or CP033092_2_3471
   KEGG R00740; MetaNetX MNXR106663

5. 3-Hydroxypropionyl-CoA hydro-lyase (rxn02181_c0), EC 4.2.1.17
   3-Hydroxypropanoyl-CoA ⇌ H2O + Acrylyl-CoA  (cytosol)
   Genes: CP033092_2_1501 or CP033092_2_4436
   KEGG R03045; MetaNetX MNXR100691

Genes: CP033092_2_1142, CP033092_2_2393, CP033092_2_3471, CP033092_2_3472, CP033092_2_1501, CP033092_2_4436